heterolactic fermentation in an organism or community that the file does not name
Subsystem of MAGs_co_1366 (ParkinsonLab/ChickenGIT_modeling), a genome-scale metabolic model of an organism or community that the file does not name. It holds 40 reactions and 13 genes.

- D-Glucose + ATP -> H+ + ADP + D-glucose-6-phosphate in the cytosol. ATP:D-glucose 6-phosphotransferase (EC 2.7.1.1, 2.7.1.2), no gene assigned.
- 2-Phospho-D-glycerate <-> H2O + Phosphoenolpyruvate in the cytosol. 2-phospho-D-glycerate hydro-lyase (phosphoenolpyruvate-forming) (EC 4.2.1.11), encoded by MAGs_co_1366_fna12_12262_10988.
- H+ + ADP + Phosphoenolpyruvate -> ATP + Pyruvate in the cytosol. ATP:pyruvate 2-O-phosphotransferase (EC 2.7.1.40), encoded by MAGs_co_1366_fna15_15320_16708.
- NAD + L-Lactate <-> H+ + Pyruvate + NADH in the cytosol. (S)-Lactate:NAD+ oxidoreductase (EC 1.1.1.27), encoded by MAGs_co_1366_fna256_20_919 or MAGs_co_1366_fna34_3394_2489.
- H+ + Phosphoenolpyruvate + GDP -> Pyruvate + GTP in the cytosol. GTP:pyruvate 2-O-phosphotransferase (EC 2.7.1.40), encoded by MAGs_co_1366_fna15_15320_16708.
- H+ + Phosphoenolpyruvate + CDP -> Pyruvate + CTP in the cytosol. CTP:pyruvate 2-O-phosphotransferase (EC 2.7.1.40), encoded by MAGs_co_1366_fna15_15320_16708.
- H+ + UDP + Phosphoenolpyruvate -> UTP + Pyruvate in the cytosol. UTP:pyruvate 2-O-phosphotransferase (EC 2.7.1.40), encoded by MAGs_co_1366_fna15_15320_16708.
- H+ + Phosphoenolpyruvate + IDP -> Pyruvate + ITP in the cytosol. ITP:pyruvate 2-O-phosphotransferase (EC 2.7.1.40), encoded by MAGs_co_1366_fna15_15320_16708.
- H+ + Phosphoenolpyruvate + dADP -> Pyruvate + dATP in the cytosol. dATP:pyruvate 2-O-phosphotransferase (EC 2.7.1.40), encoded by MAGs_co_1366_fna15_15320_16708.
- H+ + Phosphoenolpyruvate + dGDP -> Pyruvate + dGTP in the cytosol. dGTP:pyruvate 2-O-phosphotransferase (EC 2.7.1.40), encoded by MAGs_co_1366_fna15_15320_16708.
- H+ + Phosphoenolpyruvate + NDP -> Pyruvate + NTP in the cytosol. NTP:pyruvate O2-phosphotransferase (EC 2.7.1.40), encoded by MAGs_co_1366_fna15_15320_16708.
- NAD + Ethanol <-> H+ + Acetaldehyde + NADH in the cytosol. Ethanol:NAD+ oxidoreductase (EC 1.1.1.1), encoded by MAGs_co_1366_fna122_2969_369.
- NAD + CoA + Acetaldehyde <-> H+ + NADH + Acetyl-CoA in the cytosol. acetaldehyde:NAD+ oxidoreductase (CoA-acetylating) (EC 1.2.1.10), encoded by MAGs_co_1366_fna122_2921_366.
- Phosphate + Acetyl-CoA <-> CoA + Acetylphosphate in the cytosol. acetyl-CoA:phosphate acetyltransferase (EC 2.3.1.8), encoded by MAGs_co_1366_fna60_3331_4323.
- NAD + Glycerol <-> H+ + NADH + D-Glyceraldehyde in the cytosol. Glycerol:NAD+ oxidoreductase (EC 1.1.1.1), encoded by MAGs_co_1366_fna122_2969_369 or MAGs_co_1366_fna19_3666_4586.
- Phosphate + NAD + Glyceraldehyde3-phosphate <-> H+ + NADH + 1,3-Bisphospho-D-glycerate in the cytosol. D-Glyceraldehyde-3-phosphate:NAD+ oxidoreductase(phosphorylating) (EC 1.2.1.12), encoded by MAGs_co_1366_fna254_40_1029.
- ATP + 3-Phosphoglycerate <-> ADP + 1,3-Bisphospho-D-glycerate in the cytosol. ATP:3-phospho-D-glycerate 1-phosphotransferase (EC 2.7.2.3), encoded by MAGs_co_1366_fna146_2_1039.
- NAD + CoA + Butanal <-> H+ + NADH + Butyryl-CoA in the cytosol. butanal:NAD+ oxidoreductase (CoA-acylating) (EC 1.2.1.57), encoded by MAGs_co_1366_fna122_2939_375.
- 2-Phospho-D-glycerate <-> 3-Phosphoglycerate in the cytosol. 2-Phospho-D-glycerate 2,3-phosphomutase (EC 5.4.2.12), encoded by MAGs_co_1366_fna37_1532_9.
- D-Ribulose5-phosphate <-> D-Xylulose5-phosphate in the cytosol. D-Ribulose-5-phosphate 3-epimerase (EC 5.1.3.1), encoded by MAGs_co_1366_fna70_3194_2556.
- ATP + beta-D-Glucose -> H+ + ADP + beta-D-Glucose 6-phosphate in the cytosol. ATP:beta-D-glucose 6-phosphotransferase (EC 2.7.1.1, 2.7.1.2), no gene assigned.
- NAD + Retinol <-> H+ + NADH + Retinal in the cytosol. Retinol:NAD+ oxidoreductase (EC 1.1.1.1), encoded by MAGs_co_1366_fna122_2969_369.
- H+ + NADH + Propanal <-> NAD + Optal in the cytosol. Propane-1,3-diol:NAD+ 1-oxidoreductase (EC 1.1.1.1), encoded by MAGs_co_1366_fna122_2969_369.
- NAD + 2-phenylethanol <-> H+ + NADH + alpha-Tolualdehyde in the cytosol. Phenylethylalcohol:NAD+ oxidoreductase (EC 1.1.1.1), encoded by MAGs_co_1366_fna122_2969_369.
- NAD + 3-Mercaptolactate <-> H+ + NADH + Mercaptopyruvate in the cytosol. 3-Mercaptolactate:NAD+ oxidoreductase (EC 1.1.1.27), encoded by MAGs_co_1366_fna256_20_919 or MAGs_co_1366_fna34_3394_2489.
- 3-Phospho-D-erythronate <-> H2O + Phosphoenol-4-deoxy-3-tetrulosonate in the cytosol. 3-Phospho-D-erythronate hydro-lyase (EC 4.2.1.11), encoded by MAGs_co_1366_fna12_12262_10988.
- NAD + Tyrosol <-> H+ + NADH + 4-Hydroxyphenylacetaldehyde in the cytosol. 4-Hydroxyphenylethanol:NAD+ oxidoreductase (EC 1.1.1.1), encoded by MAGs_co_1366_fna122_2969_369.
- NAD + 5beta-Cholestane-3alpha,7alpha,26-triol <-> H+ + NADH + 3alpha,7alpha-Dihydroxy-5beta-cholestan-26-al in the cytosol. rxn03282 (EC 1.1.1.1), encoded by MAGs_co_1366_fna122_2969_369.
- NAD + 3,4-Dihydroxyphenylethyleneglycol <-> H+ + NADH + 3,4-Dihydroxymandelaldehyde in the cytosol. 3,4-Dihydroxyphenylethyleneglycol:NAD+ oxidoreductase (EC 1.1.1.1), encoded by MAGs_co_1366_fna122_2969_369.
- NAD + Isoamyl alcohol <-> H+ + NADH + 3-Methylbutanal in the cytosol. 3-Methylbutanol:NAD(P) oxidoreductase (EC 1.1.1.1), encoded by MAGs_co_1366_fna122_2969_369.
- NAD + 1-Naphthalenemethanol <-> H+ + NADH + 1-Naphthaldehyde in the cytosol. 1-hydroxymethylnaphthalene:NAD+ oxidoreductase (EC 1.1.1.1), encoded by MAGs_co_1366_fna122_2969_369.
- NAD + (2-Naphthyl)methanol <-> H+ + NADH + 2-Naphthaldehyde in the cytosol. (2-naphthyl)methanol:NAD+ oxidoreductase (EC 1.1.1.1), encoded by MAGs_co_1366_fna122_2969_369.
- H+ + NADH + Chloral hydrate -> H2O + NAD + Trichloroethanol in the cytosol. Trichloroethanol:NAD+ oxidoreductase (EC 1.1.1.1), encoded by MAGs_co_1366_fna122_2969_369.
- H+ + NADH + Aldophosphamide <-> NAD + Alcophosphamide in the cytosol. alcophosphamide:NAD+ oxidoreductase (EC 1.1.1.1), encoded by MAGs_co_1366_fna122_2969_369.
- NAD + 2-Phenyl-1,3-propanediol monocarbamate <-> H+ + NADH + 3-Carbamoyl-2-phenylpropionaldehyde in the cytosol. 2-phenyl-1,3-propanediol monocarbamate:NAD+ oxidoreductase (EC 1.1.1.1), encoded by MAGs_co_1366_fna122_2969_369.
- NAD + 4-Hydroxy-5-phenyltetrahydro-1,3-oxazin-2-one <-> H+ + NADH + 5-Phenyl-1,3-oxazinane-2,4-dione in the cytosol. 4-hydroxy-5-phenyltetrahydro-1,3-oxazin-2-one:NAD+ oxidoreductase (EC 1.1.1.1), encoded by MAGs_co_1366_fna122_2969_369.
- NAD + trans-3-Chloro-2-propene-1-ol <-> H+ + NADH + 3-Chloroallyl aldehyde in the cytosol. trans-3-Chloro-2-propene-1-ol:NAD+ oxidoreductase (EC 1.1.1.1), encoded by MAGs_co_1366_fna122_2969_369.
- NAD + cis-3-Chloro-2-propene-1-ol <-> H+ + NADH + cis-3-Chloroallyl aldehyde in the cytosol. cis-3-Chloro-2-propene-1-ol:NAD+ oxidoreductase (EC 1.1.1.1), encoded by MAGs_co_1366_fna122_2969_369.
- ATP + ALPHA-D-GLUCOSE -> H+ + ADP + 6-O-phosphonato-alpha-D-glucopyranose in the cytosol. ATP:alpha-D-glucose 6-phosphotransferase (EC 2.7.1.1, 2.7.1.2), no gene assigned.
- L-ribulose-5-phosphate <-> L-Xylulose 5-phosphate in the cytosol. Ribulose Phosphate 3 Epimerase (EC 5.1.3.1), encoded by MAGs_co_1366_fna70_3194_2556.

Genes: MAGs_co_1366_fna15_15320_16708, MAGs_co_1366_fna122_2921_366, MAGs_co_1366_fna60_3331_4323, MAGs_co_1366_fna12_12262_10988, MAGs_co_1366_fna256_20_919, MAGs_co_1366_fna34_3394_2489, MAGs_co_1366_fna122_2969_369, MAGs_co_1366_fna19_3666_4586, MAGs_co_1366_fna254_40_1029, MAGs_co_1366_fna122_2939_375, MAGs_co_1366_fna146_2_1039, MAGs_co_1366_fna37_1532_9, MAGs_co_1366_fna70_3194_2556